Psychrobacter_sp_A36_bc80_testmultiplegenomes (TheMEMOLab/SalmonMicrobialGenomeAtlas_SMGA): Fatty acid synthesis (part 2 of 2)
Organism: an organism or community that the file does not name
109 reactions and 36 genes.

67. 14-methyl-trans-pentadec-2-enoyl-ACPNAD+ oxidoreductase (A-specific) (EAR14M15x)
   14-methyl-trans-pentadec-2-enoyl-ACP + H+ + NADH → 14-methyl-pentadecanoyl-ACP + NAD+  (cytosol)
   Genes: Psychrobacter_sp._A36_bc80__testmultiplegenomes.RAST.CDS.2723

68. 4-methyl-trans-pent-2-enoyl-ACPNAD+ oxidoreductase (A-specific) (EAR4M5x)
   4-methyl-trans-pent-2-enoyl-ACP + H+ + NADH → 4-methyl-pentanoyl-ACP + NAD+  (cytosol)
   Genes: Psychrobacter_sp._A36_bc80__testmultiplegenomes.RAST.CDS.2723

69. 6-methyl-trans-hept-2-enoyl-ACPNAD+ oxidoreductase (A-specific) (EAR6M7x)
   6-methyl-trans-hept-2-enoyl-ACP + H+ + NADH → 6-methyl-heptanoyl-ACP + NAD+  (cytosol)
   Genes: Psychrobacter_sp._A36_bc80__testmultiplegenomes.RAST.CDS.2723

70. 6-methyl-trans-oct-2-enoyl-ACPNAD+ oxidoreductase (A-specific) (EAR6M8x)
   6-methyl-trans-oct-2-enoyl-ACP + H+ + NADH → 6-methyl-octanoyl-ACP + NAD+  (cytosol)
   Genes: Psychrobacter_sp._A36_bc80__testmultiplegenomes.RAST.CDS.2723

71. 8-methyl-trans-dec-2-enoyl-ACPNAD+ oxidoreductase (A-specific) (EAR8M10x)
   8-methyl-trans-dec-2-enoyl-ACP + H+ + NADH → 8-methyl-decanoyl-ACP + NAD+  (cytosol)
   Genes: Psychrobacter_sp._A36_bc80__testmultiplegenomes.RAST.CDS.2723

72. 8-methyl-trans-non-2-enoyl-ACPNAD+ oxidoreductase (A-specific) (EAR8M9x)
   8-methyl-trans-non-2-enoyl-ACP + H+ + NADH → 8-methyl-nonanoyl-ACP + NAD+  (cytosol)
   Genes: Psychrobacter_sp._A36_bc80__testmultiplegenomes.RAST.CDS.2723

73. 9-methyl-trans-dec-2-enoyl-ACPNAD+ oxidoreductase (A-specific) (EAR9M10x)
   9-methyl-trans-dec-2-enoyl-ACP + H+ + NADH → 9-methyl-decanoyl-ACP + NAD+  (cytosol)
   Genes: Psychrobacter_sp._A36_bc80__testmultiplegenomes.RAST.CDS.2723

74. 3-hydroxyacyl-CoA dehydratase (3-hydroxyisobutyryl-CoA) (ECOAH12), EC 4.2.1.17
   2-Methylprop-2-enoyl-CoA + H2O → (S)-3-Hydroxyisobutyryl-CoA  (cytosol)
   Genes: Psychrobacter_sp._A36_bc80__testmultiplegenomes.RAST.CDS.1220 or Psychrobacter_sp._A36_bc80__testmultiplegenomes.RAST.CDS.1218 or Psychrobacter_sp._A36_bc80__testmultiplegenomes.RAST.CDS.29 or Psychrobacter_sp._A36_bc80__testmultiplegenomes.RAST.CDS.3042 or Psychrobacter_sp._A36_bc80__testmultiplegenomes.RAST.CDS.2054 or Psychrobacter_sp._A36_bc80__testmultiplegenomes.RAST.CDS.682 or Psychrobacter_sp._A36_bc80__testmultiplegenomes.RAST.CDS.1219

75. 3-hydroxyacyl-CoA dehydratase (3-hydroxytetradecanoyl-CoA) (ECOAH6), EC 4.2.1.17, 4.2.1.74
   (S)-3-Hydroxytetradecanoyl-CoA ⇌ H2O + trans-Tetradec-2-enoyl-CoA  (cytosol)
   Genes: (Psychrobacter_sp._A36_bc80__testmultiplegenomes.RAST.CDS.1220 or Psychrobacter_sp._A36_bc80__testmultiplegenomes.RAST.CDS.1218 or Psychrobacter_sp._A36_bc80__testmultiplegenomes.RAST.CDS.29 or Psychrobacter_sp._A36_bc80__testmultiplegenomes.RAST.CDS.3042 or Psychrobacter_sp._A36_bc80__testmultiplegenomes.RAST.CDS.2054 or Psychrobacter_sp._A36_bc80__testmultiplegenomes.RAST.CDS.1219 or Psychrobacter_sp._A36_bc80__testmultiplegenomes.RAST.CDS.682) or Psychrobacter_sp._A36_bc80__testmultiplegenomes.RAST.CDS.2856

76. acyl-CoA dehydrogenase (tetradecanoyl-CoA) (ACOAD6f), EC 1.3.3.6, 1.3.8.7, 1.3.8.8
   FAD + Tetradecanoyl-CoA (n-C14:0CoA) ⇌ FADH2 + trans-Tetradec-2-enoyl-CoA  (cytosol)
   Genes: Psychrobacter_sp._A36_bc80__testmultiplegenomes.RAST.CDS.1363 or Psychrobacter_sp._A36_bc80__testmultiplegenomes.RAST.CDS.1364 or Psychrobacter_sp._A36_bc80__testmultiplegenomes.RAST.CDS.3529 or Psychrobacter_sp._A36_bc80__testmultiplegenomes.RAST.CDS.3045 or Psychrobacter_sp._A36_bc80__testmultiplegenomes.RAST.CDS.2385 or Psychrobacter_sp._A36_bc80__testmultiplegenomes.RAST.CDS.3046 or Psychrobacter_sp._A36_bc80__testmultiplegenomes.RAST.CDS.3528 or Psychrobacter_sp._A36_bc80__testmultiplegenomes.RAST.CDS.2386 or Psychrobacter_sp._A36_bc80__testmultiplegenomes.RAST.CDS.416

77. 3-hydroxyacyl-CoA dehydratase (3-hydroxyhexadecanoyl-CoA) (ECOAH7), EC 4.2.1.17, 4.2.1.74
   (S)-3-Hydroxyhexadecanoyl-CoA ⇌ H2O + trans-Hexadec-2-enoyl-CoA  (cytosol)
   Genes: (Psychrobacter_sp._A36_bc80__testmultiplegenomes.RAST.CDS.1220 or Psychrobacter_sp._A36_bc80__testmultiplegenomes.RAST.CDS.29 or Psychrobacter_sp._A36_bc80__testmultiplegenomes.RAST.CDS.1218 or Psychrobacter_sp._A36_bc80__testmultiplegenomes.RAST.CDS.2054 or Psychrobacter_sp._A36_bc80__testmultiplegenomes.RAST.CDS.3042 or Psychrobacter_sp._A36_bc80__testmultiplegenomes.RAST.CDS.682 or Psychrobacter_sp._A36_bc80__testmultiplegenomes.RAST.CDS.1219) or Psychrobacter_sp._A36_bc80__testmultiplegenomes.RAST.CDS.2856

78. acyl-CoA dehydrogenase (hexadecanoyl-CoA) (ACOAD7f), EC 1.3.3.6, 1.3.8.7, 1.3.8.8
   FAD + Palmitoyl-CoA (n-C16:0CoA) ⇌ FADH2 + trans-Hexadec-2-enoyl-CoA  (cytosol)
   Genes: Psychrobacter_sp._A36_bc80__testmultiplegenomes.RAST.CDS.3046 or Psychrobacter_sp._A36_bc80__testmultiplegenomes.RAST.CDS.2385 or Psychrobacter_sp._A36_bc80__testmultiplegenomes.RAST.CDS.3045 or Psychrobacter_sp._A36_bc80__testmultiplegenomes.RAST.CDS.3529 or Psychrobacter_sp._A36_bc80__testmultiplegenomes.RAST.CDS.1364 or Psychrobacter_sp._A36_bc80__testmultiplegenomes.RAST.CDS.1363 or Psychrobacter_sp._A36_bc80__testmultiplegenomes.RAST.CDS.416 or Psychrobacter_sp._A36_bc80__testmultiplegenomes.RAST.CDS.2386 or Psychrobacter_sp._A36_bc80__testmultiplegenomes.RAST.CDS.3528

79. 2-Methylprop-2-enoyl-CoA (2-Methylbut-2-enoyl-CoA) (ECOAH9)
   2-methylcrotonoyl-CoA(4-) + H2O ⇌ (2S,3S)-3-hydroxy-2-methylbutanoyl-CoA(4-)  (cytosol)
   Genes: Psychrobacter_sp._A36_bc80__testmultiplegenomes.RAST.CDS.3534 or (Psychrobacter_sp._A36_bc80__testmultiplegenomes.RAST.CDS.1220 or Psychrobacter_sp._A36_bc80__testmultiplegenomes.RAST.CDS.1218 or Psychrobacter_sp._A36_bc80__testmultiplegenomes.RAST.CDS.29 or Psychrobacter_sp._A36_bc80__testmultiplegenomes.RAST.CDS.2054 or Psychrobacter_sp._A36_bc80__testmultiplegenomes.RAST.CDS.3042 or Psychrobacter_sp._A36_bc80__testmultiplegenomes.RAST.CDS.682 or Psychrobacter_sp._A36_bc80__testmultiplegenomes.RAST.CDS.1219)

80. 3-hydroxyacyl-CoA dehydrogenase (2-Methylacetoacetyl-CoA) (HACD9), EC 1.1.1.178, 1.1.1.35
   (2S,3S)-3-hydroxy-2-methylbutanoyl-CoA(4-) + NAD+ ⇌ 2-methylacetoacetyl-CoA(4-) + H+ + NADH  (cytosol)
   Genes: Psychrobacter_sp._A36_bc80__testmultiplegenomes.RAST.CDS.3534 and (Psychrobacter_sp._A36_bc80__testmultiplegenomes.RAST.CDS.1218 or Psychrobacter_sp._A36_bc80__testmultiplegenomes.RAST.CDS.1220 or Psychrobacter_sp._A36_bc80__testmultiplegenomes.RAST.CDS.3534 or Psychrobacter_sp._A36_bc80__testmultiplegenomes.RAST.CDS.1219 or Psychrobacter_sp._A36_bc80__testmultiplegenomes.RAST.CDS.3042)

81. Fatty-Acid- Coenzyme A Ligase (Tetradecanoate) (FACOAL140i)
   ATP + CoA + tetradecanoate (n-C14:0) → AMP + Diphosphate + Tetradecanoyl-CoA (n-C14:0CoA)  (cytosol)
   Genes: Psychrobacter_sp._A36_bc80__testmultiplegenomes.RAST.CDS.365 or Psychrobacter_sp._A36_bc80__testmultiplegenomes.RAST.CDS.3531 or Psychrobacter_sp._A36_bc80__testmultiplegenomes.RAST.CDS.1315 or Psychrobacter_sp._A36_bc80__testmultiplegenomes.RAST.CDS.1316 or Psychrobacter_sp._A36_bc80__testmultiplegenomes.RAST.CDS.2392 or Psychrobacter_sp._A36_bc80__testmultiplegenomes.RAST.CDS.2393 or Psychrobacter_sp._A36_bc80__testmultiplegenomes.RAST.CDS.1317 or Psychrobacter_sp._A36_bc80__testmultiplegenomes.RAST.CDS.3532

82. C160 Fatty Acid Activation (FACOAL160i)
   ATP + CoA + Hexadecanoate (n-C16:0) → AMP + Palmitoyl-CoA (n-C16:0CoA) + Diphosphate  (cytosol)
   Genes: Psychrobacter_sp._A36_bc80__testmultiplegenomes.RAST.CDS.2393 or Psychrobacter_sp._A36_bc80__testmultiplegenomes.RAST.CDS.365 or Psychrobacter_sp._A36_bc80__testmultiplegenomes.RAST.CDS.3531 or Psychrobacter_sp._A36_bc80__testmultiplegenomes.RAST.CDS.1315 or Psychrobacter_sp._A36_bc80__testmultiplegenomes.RAST.CDS.1316 or Psychrobacter_sp._A36_bc80__testmultiplegenomes.RAST.CDS.2392 or Psychrobacter_sp._A36_bc80__testmultiplegenomes.RAST.CDS.3532 or Psychrobacter_sp._A36_bc80__testmultiplegenomes.RAST.CDS.1317

83. Fatty-Acid- Coenzyme A Ligase (Hexadecenoate) (FACOAL161)
   ATP + CoA + Hexadecenoate (n-C16:1) ⇌ AMP + Hexadecenoyl-CoA (n-C16:1CoA) + Diphosphate  (cytosol)
   Genes: Psychrobacter_sp._A36_bc80__testmultiplegenomes.RAST.CDS.3532 or Psychrobacter_sp._A36_bc80__testmultiplegenomes.RAST.CDS.1317 or Psychrobacter_sp._A36_bc80__testmultiplegenomes.RAST.CDS.2393 or Psychrobacter_sp._A36_bc80__testmultiplegenomes.RAST.CDS.365 or Psychrobacter_sp._A36_bc80__testmultiplegenomes.RAST.CDS.1315 or Psychrobacter_sp._A36_bc80__testmultiplegenomes.RAST.CDS.1316 or Psychrobacter_sp._A36_bc80__testmultiplegenomes.RAST.CDS.2392 or Psychrobacter_sp._A36_bc80__testmultiplegenomes.RAST.CDS.3531

84. C180 Fatty Acid Activation (FACOAL180i)
   ATP + CoA + octadecanoate (n-C18:0) → AMP + Diphosphate + Stearoyl-CoA (n-C18:0CoA)  (cytosol)
   Genes: Psychrobacter_sp._A36_bc80__testmultiplegenomes.RAST.CDS.1317 or Psychrobacter_sp._A36_bc80__testmultiplegenomes.RAST.CDS.3532 or Psychrobacter_sp._A36_bc80__testmultiplegenomes.RAST.CDS.1316 or Psychrobacter_sp._A36_bc80__testmultiplegenomes.RAST.CDS.2392 or Psychrobacter_sp._A36_bc80__testmultiplegenomes.RAST.CDS.1315 or Psychrobacter_sp._A36_bc80__testmultiplegenomes.RAST.CDS.3531 or Psychrobacter_sp._A36_bc80__testmultiplegenomes.RAST.CDS.365 or Psychrobacter_sp._A36_bc80__testmultiplegenomes.RAST.CDS.2393

85. C181 Fatty Acid Activation (FACOAL181i)
   ATP + CoA + octadecenoate (n-C18:1) → AMP + Octadecenoyl-CoA (n-C18:1CoA) + Diphosphate  (cytosol)
   Genes: Psychrobacter_sp._A36_bc80__testmultiplegenomes.RAST.CDS.2392 or Psychrobacter_sp._A36_bc80__testmultiplegenomes.RAST.CDS.1316 or Psychrobacter_sp._A36_bc80__testmultiplegenomes.RAST.CDS.1315 or Psychrobacter_sp._A36_bc80__testmultiplegenomes.RAST.CDS.3531 or Psychrobacter_sp._A36_bc80__testmultiplegenomes.RAST.CDS.365 or Psychrobacter_sp._A36_bc80__testmultiplegenomes.RAST.CDS.2393 or Psychrobacter_sp._A36_bc80__testmultiplegenomes.RAST.CDS.1317 or Psychrobacter_sp._A36_bc80__testmultiplegenomes.RAST.CDS.3532

86. fatty-acid--CoA ligase (ANTEISO15) (FACOALAI15)
   ATP + CoA + Fatty acid (Anteiso-C15:0) ⇌ fa4coa,Anteiso-C15:0 CoA Anteisopentadecanoyl-CoA + AMP + Diphosphate  (cytosol)
   Genes: Psychrobacter_sp._A36_bc80__testmultiplegenomes.RAST.CDS.3532 or Psychrobacter_sp._A36_bc80__testmultiplegenomes.RAST.CDS.1317 or Psychrobacter_sp._A36_bc80__testmultiplegenomes.RAST.CDS.2393 or Psychrobacter_sp._A36_bc80__testmultiplegenomes.RAST.CDS.365 or Psychrobacter_sp._A36_bc80__testmultiplegenomes.RAST.CDS.2392 or Psychrobacter_sp._A36_bc80__testmultiplegenomes.RAST.CDS.1316 or Psychrobacter_sp._A36_bc80__testmultiplegenomes.RAST.CDS.1315 or Psychrobacter_sp._A36_bc80__testmultiplegenomes.RAST.CDS.3531

87. fatty-acid--CoA ligase (ANTEISO17) (FACOALAI17)
   ATP + CoA + Fatty acid (Anteiso-C17:0) ⇌ fa12coa,Anteiso-C17:0 CoA Anteisoheptadecanoyl-CoA + AMP + Diphosphate  (cytosol)
   Genes: Psychrobacter_sp._A36_bc80__testmultiplegenomes.RAST.CDS.2393 or Psychrobacter_sp._A36_bc80__testmultiplegenomes.RAST.CDS.3531 or Psychrobacter_sp._A36_bc80__testmultiplegenomes.RAST.CDS.1316 or Psychrobacter_sp._A36_bc80__testmultiplegenomes.RAST.CDS.1315 or Psychrobacter_sp._A36_bc80__testmultiplegenomes.RAST.CDS.2392 or Psychrobacter_sp._A36_bc80__testmultiplegenomes.RAST.CDS.365 or Psychrobacter_sp._A36_bc80__testmultiplegenomes.RAST.CDS.3532 or Psychrobacter_sp._A36_bc80__testmultiplegenomes.RAST.CDS.1317

88. fatty-acid--CoA ligase (ISO14) (FACOALI14)
   ATP + CoA + Fatty acid (Iso-C14:0) ⇌ AMP + fa1coa,Iso-C14:0 CoA Isotetradecanoyl-CoA + Diphosphate  (cytosol)
   Genes: Psychrobacter_sp._A36_bc80__testmultiplegenomes.RAST.CDS.3532 or Psychrobacter_sp._A36_bc80__testmultiplegenomes.RAST.CDS.1317 or Psychrobacter_sp._A36_bc80__testmultiplegenomes.RAST.CDS.2393 or Psychrobacter_sp._A36_bc80__testmultiplegenomes.RAST.CDS.365 or Psychrobacter_sp._A36_bc80__testmultiplegenomes.RAST.CDS.1316 or Psychrobacter_sp._A36_bc80__testmultiplegenomes.RAST.CDS.2392 or Psychrobacter_sp._A36_bc80__testmultiplegenomes.RAST.CDS.1315 or Psychrobacter_sp._A36_bc80__testmultiplegenomes.RAST.CDS.3531

89. fatty-acid--CoA ligase (ISO15) (FACOALI15)
   ATP + CoA + Fatty acid (Iso-C15:0) ⇌ AMP + fa3coa,Iso-C15:0 CoA Isopentadecanoyl-CoA + Diphosphate  (cytosol)
   Genes: Psychrobacter_sp._A36_bc80__testmultiplegenomes.RAST.CDS.2393 or Psychrobacter_sp._A36_bc80__testmultiplegenomes.RAST.CDS.365 or Psychrobacter_sp._A36_bc80__testmultiplegenomes.RAST.CDS.3531 or Psychrobacter_sp._A36_bc80__testmultiplegenomes.RAST.CDS.1316 or Psychrobacter_sp._A36_bc80__testmultiplegenomes.RAST.CDS.1315 or Psychrobacter_sp._A36_bc80__testmultiplegenomes.RAST.CDS.2392 or Psychrobacter_sp._A36_bc80__testmultiplegenomes.RAST.CDS.3532 or Psychrobacter_sp._A36_bc80__testmultiplegenomes.RAST.CDS.1317

90. fatty-acid--CoA ligase (ISO16) (FACOALI16)
   ATP + CoA + Fatty acid (iso-C16:0) ⇌ AMP + fa6coa,Iso-C16:0 CoA Isohexadecanoyl-CoA + Diphosphate  (cytosol)
   Genes: Psychrobacter_sp._A36_bc80__testmultiplegenomes.RAST.CDS.1317 or Psychrobacter_sp._A36_bc80__testmultiplegenomes.RAST.CDS.3532 or Psychrobacter_sp._A36_bc80__testmultiplegenomes.RAST.CDS.3531 or Psychrobacter_sp._A36_bc80__testmultiplegenomes.RAST.CDS.1316 or Psychrobacter_sp._A36_bc80__testmultiplegenomes.RAST.CDS.1315 or Psychrobacter_sp._A36_bc80__testmultiplegenomes.RAST.CDS.2392 or Psychrobacter_sp._A36_bc80__testmultiplegenomes.RAST.CDS.365 or Psychrobacter_sp._A36_bc80__testmultiplegenomes.RAST.CDS.2393

91. fatty-acid--CoA ligase (ISO17) (FACOALI17)
   ATP + CoA + Fatty acid (Iso-C17:0) ⇌ AMP + fa11coa, Iso-C17:0 CoA Isoheptadecanoyl-CoA + Diphosphate  (cytosol)
   Genes: Psychrobacter_sp._A36_bc80__testmultiplegenomes.RAST.CDS.1317 or Psychrobacter_sp._A36_bc80__testmultiplegenomes.RAST.CDS.3532 or Psychrobacter_sp._A36_bc80__testmultiplegenomes.RAST.CDS.2392 or Psychrobacter_sp._A36_bc80__testmultiplegenomes.RAST.CDS.1316 or Psychrobacter_sp._A36_bc80__testmultiplegenomes.RAST.CDS.1315 or Psychrobacter_sp._A36_bc80__testmultiplegenomes.RAST.CDS.3531 or Psychrobacter_sp._A36_bc80__testmultiplegenomes.RAST.CDS.365 or Psychrobacter_sp._A36_bc80__testmultiplegenomes.RAST.CDS.2393

92. 3-hydroxyacyl-CoA dehydrogenase (acetoacetyl-CoA) (HACD1), EC 1.1.1.35
   Acetoacetyl-CoA + H+ + NADH ⇌ (S)-3-hydroxybutanoyl-CoA(4-) + NAD+  (cytosol)
   Genes: (Psychrobacter_sp._A36_bc80__testmultiplegenomes.RAST.CDS.3042 or Psychrobacter_sp._A36_bc80__testmultiplegenomes.RAST.CDS.1219 or Psychrobacter_sp._A36_bc80__testmultiplegenomes.RAST.CDS.3534 or Psychrobacter_sp._A36_bc80__testmultiplegenomes.RAST.CDS.1220 or Psychrobacter_sp._A36_bc80__testmultiplegenomes.RAST.CDS.1218) or (Psychrobacter_sp._A36_bc80__testmultiplegenomes.RAST.CDS.682 or Psychrobacter_sp._A36_bc80__testmultiplegenomes.RAST.CDS.1219 or Psychrobacter_sp._A36_bc80__testmultiplegenomes.RAST.CDS.3042 or Psychrobacter_sp._A36_bc80__testmultiplegenomes.RAST.CDS.2054 or Psychrobacter_sp._A36_bc80__testmultiplegenomes.RAST.CDS.29 or Psychrobacter_sp._A36_bc80__testmultiplegenomes.RAST.CDS.1218 or Psychrobacter_sp._A36_bc80__testmultiplegenomes.RAST.CDS.1220)

93. 3-hydroxyacyl-CoA dehydratase (3-hydroxybutanoyl-CoA) (ECOAH1), EC 4.2.1.150, 4.2.1.17, 4.2.1.55
   (S)-3-hydroxybutanoyl-CoA(4-) ⇌ crotonoyl-CoA(4-) + H2O  (cytosol)
   Genes: (Psychrobacter_sp._A36_bc80__testmultiplegenomes.RAST.CDS.1218 or Psychrobacter_sp._A36_bc80__testmultiplegenomes.RAST.CDS.29 or Psychrobacter_sp._A36_bc80__testmultiplegenomes.RAST.CDS.1220 or Psychrobacter_sp._A36_bc80__testmultiplegenomes.RAST.CDS.1219 or Psychrobacter_sp._A36_bc80__testmultiplegenomes.RAST.CDS.682 or Psychrobacter_sp._A36_bc80__testmultiplegenomes.RAST.CDS.3042 or Psychrobacter_sp._A36_bc80__testmultiplegenomes.RAST.CDS.2054) or Psychrobacter_sp._A36_bc80__testmultiplegenomes.RAST.CDS.2856

94. 3-hydroxyacyl-CoA dehydrogenase (3-oxohexanoyl-CoA) (HACD2), EC 1.1.1.211, 1.1.1.35
   3-Oxohexanoyl-CoA + H+ + NADH ⇌ (S)-3-Hydroxyhexanoyl-CoA + NAD+  (cytosol)
   Genes: Psychrobacter_sp._A36_bc80__testmultiplegenomes.RAST.CDS.1218 or Psychrobacter_sp._A36_bc80__testmultiplegenomes.RAST.CDS.1220 or Psychrobacter_sp._A36_bc80__testmultiplegenomes.RAST.CDS.3534 or Psychrobacter_sp._A36_bc80__testmultiplegenomes.RAST.CDS.1219 or Psychrobacter_sp._A36_bc80__testmultiplegenomes.RAST.CDS.3042

95. 3-hydroxyadipyl-CoA dehydrogenase (NADH) (HADPCOADH3), EC 1.1.1.157, 1.1.1.35
   (3S)-3-Hydroxyadipyl-CoA + NAD+ → H+ + NADH + 3-Oxoadipyl-CoA  (cytosol)
   Genes: (Psychrobacter_sp._A36_bc80__testmultiplegenomes.RAST.CDS.1218 or Psychrobacter_sp._A36_bc80__testmultiplegenomes.RAST.CDS.1220 or Psychrobacter_sp._A36_bc80__testmultiplegenomes.RAST.CDS.3534 or Psychrobacter_sp._A36_bc80__testmultiplegenomes.RAST.CDS.1219 or Psychrobacter_sp._A36_bc80__testmultiplegenomes.RAST.CDS.3042) and Psychrobacter_sp._A36_bc80__testmultiplegenomes.RAST.CDS.3534

96. beta-ketoacyl-ACP synthase (KAS14), EC 2.3.1.-, 2.3.1.179, 2.3.1.180
   Acetyl-ACP + H+ + Malonyl-[acyl-carrier protein] → acyl carrier protein + Acetoacetyl-ACP + CO2  (cytosol)
   Genes: Psychrobacter_sp._A36_bc80__testmultiplegenomes.RAST.CDS.1269 or (Psychrobacter_sp._A36_bc80__testmultiplegenomes.RAST.CDS.1159 or Psychrobacter_sp._A36_bc80__testmultiplegenomes.RAST.CDS.1158)

97. 3-oxoacyl-[acyl-carrier-protein] reductase (n-C4:0) (3OAR40), EC 1.1.1.100
   Acetoacetyl-ACP + H+ + NADPH ⇌ (3R)-3-Hydroxyacyl-[acyl-carrier protein] + NADP+  (cytosol)
   Genes: Psychrobacter_sp._A36_bc80__testmultiplegenomes.RAST.CDS.3752 or Psychrobacter_sp._A36_bc80__testmultiplegenomes.RAST.CDS.3923

98. 3-hydroxyacyl-[acyl-carrier-protein] dehydratase (n-C4:0) (3HAD40), EC 4.2.1.58
   (3R)-3-Hydroxyacyl-[acyl-carrier protein] → But-2-enoyl-[acyl-carrier protein] + H2O  (cytosol)
   Genes: Psychrobacter_sp._A36_bc80__testmultiplegenomes.RAST.CDS.1927

99. enoyl-[acyl-carrier-protein] reductase (NADH) (n-C4:0) (EAR40x), EC 2.3.1.-
   But-2-enoyl-[acyl-carrier protein] + H+ + NADH → Butyryl-ACP (n-C4:0ACP) + NAD+  (cytosol)
   Genes: Psychrobacter_sp._A36_bc80__testmultiplegenomes.RAST.CDS.2723

100. 3-oxoacyl-[acyl-carrier-protein] synthase (n-C6:0) (3OAS60), EC 2.3.1.86
   Butyryl-ACP (n-C4:0ACP) + H+ + Malonyl-[acyl-carrier protein] → 3-Oxohexanoyl-[acyl-carrier protein] + acyl carrier protein + CO2  (cytosol)
   Genes: Psychrobacter_sp._A36_bc80__testmultiplegenomes.RAST.CDS.1269 or (Psychrobacter_sp._A36_bc80__testmultiplegenomes.RAST.CDS.1158 or Psychrobacter_sp._A36_bc80__testmultiplegenomes.RAST.CDS.1159)

101. 3-oxoacyl-[acyl-carrier-protein] reductase (n-C6:0) (3OAR60), EC 1.1.1.100, 2.3.1.-, 2.3.1.85
   3-Oxohexanoyl-[acyl-carrier protein] + H+ + NADPH ⇌ (R)-3-Hydroxyhexanoyl-[acyl-carrier protein] + NADP+  (cytosol)
   Genes: Psychrobacter_sp._A36_bc80__testmultiplegenomes.RAST.CDS.3752 or Psychrobacter_sp._A36_bc80__testmultiplegenomes.RAST.CDS.3923

102. 3-hydroxyacyl-[acyl-carrier-protein] dehydratase (n-C6:0) (3HAD60), EC 2.3.1.-, 2.3.1.85, 2.3.1.86
   (R)-3-Hydroxyhexanoyl-[acyl-carrier protein] → H2O + trans-Hex-2-enoyl-[acyl-carrier protein]  (cytosol)
   Genes: Psychrobacter_sp._A36_bc80__testmultiplegenomes.RAST.CDS.1927

103. enoyl-[acyl-carrier-protein] reductase (NADH) (n-C6:0) (EAR60x), EC 2.3.1.-
   H+ + NADH + trans-Hex-2-enoyl-[acyl-carrier protein] → Hexanoyl-ACP (n-C6:0ACP) + NAD+  (cytosol)
   Genes: Psychrobacter_sp._A36_bc80__testmultiplegenomes.RAST.CDS.2723

104. 3-oxoacyl-[acyl-carrier-protein] synthase (n-C8:0) (3OAS80), EC 2.3.1.86
   H+ + Hexanoyl-ACP (n-C6:0ACP) + Malonyl-[acyl-carrier protein] → 3-Oxooctanoyl-[acyl-carrier protein] + acyl carrier protein + CO2  (cytosol)
   Genes: Psychrobacter_sp._A36_bc80__testmultiplegenomes.RAST.CDS.1269 or (Psychrobacter_sp._A36_bc80__testmultiplegenomes.RAST.CDS.1158 or Psychrobacter_sp._A36_bc80__testmultiplegenomes.RAST.CDS.1159)

105. 3-oxoacyl-[acyl-carrier-protein] reductase (n-C8:0) (3OAR80), EC 1.1.1.100, 2.3.1.-, 2.3.1.85
   3-Oxooctanoyl-[acyl-carrier protein] + H+ + NADPH ⇌ (R)-3-Hydroxyoctanoyl-[acyl-carrier protein] + NADP+  (cytosol)
   Genes: Psychrobacter_sp._A36_bc80__testmultiplegenomes.RAST.CDS.3752 or Psychrobacter_sp._A36_bc80__testmultiplegenomes.RAST.CDS.3923

106. 3-hydroxyacyl-[acyl-carrier-protein] dehydratase (n-C8:0) (3HAD80), EC 2.3.1.-, 2.3.1.85, 2.3.1.86
   (R)-3-Hydroxyoctanoyl-[acyl-carrier protein] → H2O + trans-Oct-2-enoyl-[acyl-carrier protein]  (cytosol)
   Genes: Psychrobacter_sp._A36_bc80__testmultiplegenomes.RAST.CDS.1927

107. enoyl-[acyl-carrier-protein] reductase (NADH) (n-C8:0) (EAR80x), EC 2.3.1.-
   H+ + NADH + trans-Oct-2-enoyl-[acyl-carrier protein] → NAD+ + Octanoyl-ACP (n-C8:0ACP)  (cytosol)
   Genes: Psychrobacter_sp._A36_bc80__testmultiplegenomes.RAST.CDS.2723

108. 3-oxoacyl-[acyl-carrier-protein] synthase (n-C10:0) (3OAS100), EC 2.3.1.86
   H+ + Malonyl-[acyl-carrier protein] + Octanoyl-ACP (n-C8:0ACP) → 3-Oxodecanoyl-[acyl-carrier protein] + acyl carrier protein + CO2  (cytosol)
   Genes: Psychrobacter_sp._A36_bc80__testmultiplegenomes.RAST.CDS.1269 or (Psychrobacter_sp._A36_bc80__testmultiplegenomes.RAST.CDS.1158 or Psychrobacter_sp._A36_bc80__testmultiplegenomes.RAST.CDS.1159)

109. 3-oxoacyl-[acyl-carrier-protein] reductase (n-C10:0) (3OAR100), EC 1.1.1.100, 2.3.1.-, 2.3.1.85
   3-Oxodecanoyl-[acyl-carrier protein] + H+ + NADPH ⇌ (R)-3-Hydroxydecanoyl-[acyl-carrier protein] + NADP+  (cytosol)
   Genes: Psychrobacter_sp._A36_bc80__testmultiplegenomes.RAST.CDS.3752 or Psychrobacter_sp._A36_bc80__testmultiplegenomes.RAST.CDS.3923